One subsystem of Path2Models BMID000000142471, a genome-scale metabolic model of Methanoregula formicica (strain DSM 22288 / NBRC 105244 / SMSP): 8 reactions and 8 genes.
The model assigns no subsystems; reactions are grouped by the KEGG pathway of their KEGG reaction, so a group may be only a fragment of its pathway. Arrows are two-way because the pipeline did not curate directions.

reaction | equation | compartment | EC | gene rule | PMID
CTP:riboflavin 5'-phosphotransferase | H(+) + CDP + flavin mononucleotide <-> riboflavin + CTP(3-) | intracellular | 2.7.1.161 | METFOR_RS00105 [Metfor_0021] | -
6,7-Dimethyl-8-(1-D-ribityl)lumazine:6,7-dimethyl-8-(1-D-ribityl)lumazine 2,3-butanediyltransferase | H(+) + riboflavin + 5-amino-6-(D-ribitylamino)uracil <-> H(+) + 2 6,7-dimethyl-8-(1-D-ribityl)lumazine | intracellular | 2.5.1.9 | ribC [Metfor_0114] | -
5-amino-6-(D-ribitylamino)uracil butanedionetransferase | H(+) + 6,7-dimethyl-8-(1-D-ribityl)lumazine + 2 H2O + phosphate <-> H(+) + 1-deoxy-L-glycero-tetrulose 4-phosphate + 5-amino-6-(D-ribitylamino)uracil | intracellular | 2.5.1.78, 2.5.1.9 | ribH [Metfor_0113] | -
D-ribulose 5-phosphate formate-lyase (L-3,4-dihydroxybutan-2-one 4-phosphate-forming) | H(+) + 1-deoxy-L-glycero-tetrulose 4-phosphate + formate <-> D-ribulose 5-phosphate(2-) | intracellular | 4.1.99.12 | ribB [Metfor_0020] | -
ATP:riboflavin 5'-phosphotransferase | H(+) + flavin mononucleotide + ADP <-> riboflavin + ATP | intracellular | 2.7.1.26 | METFOR_RS00105 [Metfor_0021] | -
2,5-diamino-6-(5-phospho-D-ribitylamino)pyrimidin-4(3H)-one:NAD+ 1'-oxidoreductase | H(+) + NADH(2-) + 2,5-diamino-4-hydroxy-6-(5-phosphonatoribosylamino)pyrimidine(3-) <-> 2,5-diamino-6-(1-D-ribitylamino)pyrimidin-4(3H)-one 5'-phosphate + NAD(+) | intracellular | 1.1.1.302 | METFOR_RS02875 [Metfor_0570] or METFOR_RS06235 [Metfor_1256] or METFOR_RS11150 [Metfor_2280] | -
2,5-diamino-6-(5-phospho-D-ribitylamino)pyrimidin-4(3H)-one:NADP+ 1'-oxidoreductase | H(+) + NADPH + 2,5-diamino-4-hydroxy-6-(5-phosphonatoribosylamino)pyrimidine(3-) <-> 2,5-diamino-6-(1-D-ribitylamino)pyrimidin-4(3H)-one 5'-phosphate + NADP(+) | intracellular | 1.1.1.302 | METFOR_RS02875 [Metfor_0570] or METFOR_RS06235 [Metfor_1256] or METFOR_RS11150 [Metfor_2280] | -
ATP:FMN adenylyltransferase | H(+) + ATP + flavin mononucleotide <-> diphosphate(3-) + FAD | intracellular | 2.7.7.2 | METFOR_RS14160 [Metfor_2903] | -

Genes: ribB, ribH, ribC, METFOR_RS00105, METFOR_RS02875, METFOR_RS06235, METFOR_RS11150, METFOR_RS14160

Subsystem: Riboflavin metabolism